2014_11_19_rxnset (marichards/methanococcus): Amino sugar and nucleotide sugar metabolism
Organism: an organism or community that the file does not name
8 reactions and 5 genes.
The model file names no subsystems; reactions are grouped by the subsystem or pathway that their identifiers have in BiGG, VMH, KEGG or MetaCyc, so a group may be only a fragment of its pathway.

1. Acetyl-CoA:D-glucosamine-1-phosphate N-acetyltransferase, EC 2.3.1.157, 2.3.1.4
   D-Glucosamine1-phosphate + Acetyl-CoA => H + N-Acetyl-D-glucosamine1-phosphate + CoA  (cytosol)
   Genes: mmp1076 and mmp1076

2. UTP:N-acetyl-alpha-D-glucosamine-1-phosphate uridylyltransferase, EC 2.7.7.23
   N-Acetyl-D-glucosamine1-phosphate + UTP <=> PPi + UDP-N-acetylglucosamine  (cytosol)
   Genes: mmp1076 and mmp1076

3. UDP-N-acetyl-D-glucosamine 4-epimerase, EC 5.1.3.7
   UDP-N-acetylglucosamine <=> UDP-N-acetyl-D-galactosamine  (cytosol)
   Genes: mmp1090

4. UDP-N-acetyl-D-glucosamine 2-epimerase, EC 5.1.3.14
   H2O + UDP-N-acetylglucosamine => UDP + N-Acetyl-D-mannosamine  (cytosol)
   Genes: mmp0705 or mmp0357

5. UDP-N-acetyl-D-glucosamine 2-epimerase, EC 5.1.3.14
   UDP-N-acetylglucosamine <=> UDP-N-acetyl-D-mannosamine  (cytosol)
   Genes: mmp0705 or mmp0357

6. Phosphoenolpyruvate:UDP-N-acetyl-D-glucosamine, EC 2.5.1.7
   Phosphoenolpyruvate + UDP-N-acetylglucosamine => H + Phosphate + UDP-N-acetylglucosamine_enolpyruvate  (cytosol)

7. UDP-N-acetylmuramate:NADP+ oxidoreductase, EC 1.1.1.158
   H + NADPH + UDP-N-acetylglucosamine_enolpyruvate => NADP + UDP-MurNAc  (cytosol)

8. D-Glucosamine 1-phosphate 1,6-phosphomutase, EC 5.4.2.10, 5.4.2.2
   D-Glucosamine1-phosphate <=> D-Glucosamine_phosphate  (cytosol)
   Genes: mmp1077

Genes: mmp1076, mmp1090, mmp1077, mmp0705, mmp0357